Histidine metabolism in Halomonas xinjiangensis TRM 0175
Subsystem of EMBL GEMs Halomonas xinjiangensis TRM 0175, a genome-scale metabolic model of Halomonas xinjiangensis TRM 0175. It holds 10 reactions and 12 genes.
The model file names no subsystems; reactions are grouped by the subsystem or pathway that their identifiers have in BiGG, VMH, KEGG or MetaCyc, so a group may be only a fragment of its pathway.

1. Phosphoribosylpyrophosphate synthetase (PRPPS), EC 2.7.6.1
   ATP + Alpha-D-Ribose 5-phosphate <=> AMP + H+ + 5-Phospho-alpha-D-ribose 1-diphosphate  (cytosol)
   Genes: WP_043526919.1

2. ATP phosphoribosyltransferase (ATPPRT), EC 2.4.2.17
   ATP + 5-Phospho-alpha-D-ribose 1-diphosphate => Diphosphate + 1-(5-Phosphoribosyl)-ATP  (cytosol)
   Genes: WP_043526825.1

3. Phosphoribosyl-ATP pyrophosphatase (PRATPP), EC 3.6.1.31
   H2O + 1-(5-Phosphoribosyl)-ATP => H+ + Diphosphate + 1-(5-Phosphoribosyl)-AMP  (cytosol)
   Genes: WP_043529343.1

4. Phosphoribosyl-AMP cyclohydrolase (PRAMPC), EC 3.5.4.19
   H2O + 1-(5-Phosphoribosyl)-AMP => 1-(5-Phosphoribosyl)-5-[(5-phosphoribosylamino)methylideneamino]imidazole-4-carboxamide  (cytosol)
   Genes: WP_043526038.1

5. 1-(5-phosphoribosyl)-5-[(5-phosphoribosylamino)methylideneamino)imidazole-4-carboxamide isomerase (PRMICI), EC 5.3.1.16
   1-(5-Phosphoribosyl)-5-[(5-phosphoribosylamino)methylideneamino]imidazole-4-carboxamide <=> 5-[(5-phospho-1-deoxyribulos-1-ylamino)methylideneamino]-1-(5-phosphoribosyl)imidazole-4-carboxamide  (cytosol)
   Genes: WP_043528463.1

6. Imidazole-glycerol-3-phosphate synthase (IG3PS), EC 4.1.3.-
   L-Glutamine + 5-[(5-phospho-1-deoxyribulos-1-ylamino)methylideneamino]-1-(5-phosphoribosyl)imidazole-4-carboxamide => 5-Amino-1-(5-Phospho-D-ribosyl)imidazole-4-carboxamide + D-erythro-1-(Imidazol-4-yl)glycerol 3-phosphate + L-Glutamate + H+  (cytosol)
   Genes: WP_043528461.1 and WP_043528465.1

7. Imidazoleglycerol-phosphate dehydratase (IGPDH), EC 4.2.1.19
   D-erythro-1-(Imidazol-4-yl)glycerol 3-phosphate => H2O + 3-(Imidazol-4-yl)-2-oxopropyl phosphate  (cytosol)
   Genes: WP_043528459.1

8. Histidinol-phosphate transaminase (HSTPT), EC 2.6.1.9
   L-Glutamate + 3-(Imidazol-4-yl)-2-oxopropyl phosphate => 2-Oxoglutarate + L-Histidinol phosphate  (cytosol)
   Genes: WP_043528484.1 or WP_043531865.1

9. Histidinol-phosphatase (HISTP), EC 3.1.3.15
   H2O + L-Histidinol phosphate => L-Histidinol + Phosphate  (cytosol)
   Genes: WP_043531293.1

10. Histidinol dehydrogenase (HISTD), EC 1.1.1.23
   H2O + L-Histidinol + 2 NAD+ => 3 H+ + L-Histidine + 2 NADH  (cytosol)
   Genes: WP_043526822.1

Genes: WP_043526825.1, WP_043526822.1, WP_043531293.1, WP_043528484.1, WP_043531865.1, WP_043528461.1, WP_043528465.1, WP_043528459.1, WP_043526038.1, WP_043529343.1, WP_043528463.1, WP_043526919.1